Gut microbiome atlas model msp_0242: Folate biosynthesis
Organism: Anaerotignum lactatifermentans (metagenomic species pangenome msp_0242)
10 reactions.
The model file names no subsystems; reactions are grouped by the subsystem or pathway that their identifiers have in BiGG, VMH, KEGG or MetaCyc, so a group may be only a fragment of its pathway.

1. GTP 7,8-8,9-dihydrolase (rxn00302), EC 3.5.4.16
   H2O + GTP → Formamidopyrimidine nucleoside triphosphate  (cytosol)

2. Formamidopyrimidine nucleoside triphosphate 7,8-8,9-dihydrolase (rxn03419), EC 3.5.4.16
   H2O + Formamidopyrimidine nucleoside triphosphate ⇌ Formate + H+ + 2,5-Diaminopyrimidine nucleoside triphosphate  (cytosol)

3. GTP 7,8-8,9-dihydrolase (rxn03421), EC 3.5.4.16, 6.-.-.-
   2,5-Diaminopyrimidine nucleoside triphosphate ⇌ 2,5-Diamino-6-(5'-triphosphoryl-3',4'-trihydroxy-2'-oxopentyl)- amino-4-oxopyrimidine  (cytosol)

4. 2-Amino-4-hydroxy-6-(erythro-1,2,3-trihydroxypropyl) (rxn03174), EC 3.5.4.16
   2,5-Diamino-6-(5'-triphosphoryl-3',4'-trihydroxy-2'-oxopentyl)- amino-4-oxopyrimidine → H2O + 7,8-Dihydroneopterin 3'-triphosphate  (cytosol)

5. 2-Amino-4-hydroxy-6-(erythro-1,2,3-trihydroxypropyl) (rxn02986), EC 4.2.3.12
   7,8-Dihydroneopterin 3'-triphosphate ⇌ H+ + Triphosphate + 6-Pyruvoyltetrahydropterin  (cytosol)

6. 2-Amino-4-hydroxy-6-(erythro-1,2,3-trihydroxypropyl) (rxn03167), EC 3.1.3.1
   3 H2O + 7,8-Dihydroneopterin 3'-triphosphate → 3 Phosphate + 3 H+ + Dihydroneopterin  (cytosol)

7. Tetrahydrofolate:L-glutamate gamma-ligase (ADP-forming) (rxn00689), EC 6.3.2.17
   ATP + L-Glutamate + Tetrahydrofolate → ADP + Phosphate + H+ + THF-L-glutamate  (cytosol)

8. 2-Amino-4-hydroxy-6-hydroxymethyl-7,8-dihydropteridine:4- (rxn02200), EC 2.5.1.15
   ABEE + 6-hydroxymethyl dihydropterin → H2O + Dihydropteroate  (cytosol)

9. 7,8-dihydropteroate:L-glutamate ligase (ADP-forming) (rxn01603), EC 6.3.2.12, 6.3.2.17
   ATP + L-Glutamate + Dihydropteroate → ADP + Phosphate + H+ + Dihydrofolate  (cytosol)

10. 2-Amino-4-hydroxy-6-hydroxymethyl-7,8-dihydropteridine- (rxn02201), EC 2.5.1.15
   ABEE + 2-Amino-4-hydroxy-6-hydroxymethyl-7-8-dihydropteridinediphosphate → PPi + Dihydropteroate  (cytosol)